# Microbial metabolism in diverse environments - Macrotis lagotis (bilby)
KEGG pathway mlao01120
Organism: Macrotis lagotis (bilby) (Eukaryotes > Animals > Mammals > other Metatheria)
The steps and any description are KEGG's general ones. This genome's genes are matched to them by orthology.
Only part of this genome's gene assignments is listed here.
Class: Pathway map

Pentose phosphate pathway (Pentose phosphate cycle) (module M00004, complete in this genome):
(1) beta-D-Glucose 6-phosphate <=> D-Glucono-1,5-lactone 6-phosphate. beta-D-Glucose 6-phosphate + NADP+ <=> D-Glucono-1,5-lactone 6-phosphate + NADPH + H+ (R02736, EC 1.1.1.363, 1.1.1.49). Catalysed by glucose-6-phosphate 1-dehydrogenase: G6PD (141497058). Alternatively: beta-D-Glucose 6-phosphate + NAD+ <=> D-Glucono-1,5-lactone 6-phosphate + NADH + H+ (R10907, EC 1.1.1.363). Catalysed by glucose-6-phosphate 1-dehydrogenase: G6PD.
(2) D-Glucono-1,5-lactone 6-phosphate <=> 6-Phospho-D-gluconate. D-Glucono-1,5-lactone 6-phosphate + H2O <=> 6-Phospho-D-gluconate (R02035, EC 3.1.1.31). Catalysed by 6-phosphogluconolactonase: PGLS (141500244).
(3) 6-Phospho-D-gluconate <=> D-Ribulose 5-phosphate. 6-Phospho-D-gluconate + NADP+ <=> D-Ribulose 5-phosphate + CO2 + NADPH + H+ (R01528, EC 1.1.1.44). Catalysed by 6-phosphogluconate dehydrogenase: PGD (141509166). Alternatively: 6-Phospho-D-gluconate + NAD+ <=> D-Ribulose 5-phosphate + CO2 + NADH + H+ (R10221, EC 1.1.1.343). Catalysed by 6-phosphogluconate dehydrogenase: PGD.
(4) D-Ribulose 5-phosphate <=> D-Xylulose 5-phosphate (R01529, EC 5.1.3.1). Catalysed by ribulose-phosphate 3-epimerase: RPE (141490992).
(5) From the product of step 3: D-Ribulose 5-phosphate <=> D-Ribose 5-phosphate. D-Ribose 5-phosphate <=> D-Ribulose 5-phosphate (R01056, EC 5.3.1.6). Catalysed by ribose 5-phosphate isomerase A: RPIA (141495651).
(6) D-Ribose 5-phosphate + D-Xylulose 5-phosphate <=> Sedoheptulose 7-phosphate + D-Glyceraldehyde 3-phosphate. Sedoheptulose 7-phosphate + D-Glyceraldehyde 3-phosphate <=> D-Ribose 5-phosphate + D-Xylulose 5-phosphate (R01641, EC 2.2.1.1). Catalysed by transketolase: 141489756, TKT (141496632), TKTL1 (141503451).
(7) Sedoheptulose 7-phosphate + D-Glyceraldehyde 3-phosphate <=> D-Erythrose 4-phosphate + D-Fructose 6-phosphate (R08575, EC 2.2.1.2). Catalysed by transaldolase: TALDO1 (141518582).
(8) D-Erythrose 4-phosphate + D-Xylulose 5-phosphate <=> D-Fructose 6-phosphate + D-Glyceraldehyde 3-phosphate. D-Fructose 6-phosphate + D-Glyceraldehyde 3-phosphate <=> D-Erythrose 4-phosphate + D-Xylulose 5-phosphate (R01067, EC 2.2.1.1). Catalysed by transketolase: 141489756, TKT, TKTL1.
(9) D-Fructose 6-phosphate <=> alpha-D-Glucose 6-phosphate. alpha-D-Glucose 6-phosphate <=> D-Fructose 6-phosphate (R13199, EC 5.3.1.9). Catalysed by glucose-6-phosphate isomerase: GPI (141505575).
(10) alpha-D-Glucose 6-phosphate <=> beta-D-Glucose 6-phosphate (R02739, EC 5.3.1.9). Catalysed by glucose-6-phosphate isomerase: GPI.

Reductive pentose phosphate cycle (Calvin cycle) (module M00165, partly present):
(1) CO2 + D-Ribulose 1,5-bisphosphate <=> 3-Phospho-D-glycerate. Reaction R00024.
(2) 3-Phospho-D-glycerate <=> 3-Phospho-D-glyceroyl phosphate. ATP + 3-Phospho-D-glycerate <=> ADP + 3-Phospho-D-glyceroyl phosphate (R01512, EC 2.7.2.3). Catalysed by phosphoglycerate kinase: PGK1 (141502816).
(3) 3-Phospho-D-glyceroyl phosphate <=> D-Glyceraldehyde 3-phosphate. D-Glyceraldehyde 3-phosphate + Orthophosphate + NAD+ <=> 3-Phospho-D-glyceroyl phosphate + NADH + H+ (R01061, EC 1.2.1.12). Catalysed by glyceraldehyde 3-phosphate dehydrogenase (phosphorylating): 141489880, 141514165, 141516541.
(4) D-Glyceraldehyde 3-phosphate <=> Glycerone phosphate (R01015, EC 5.3.1.1). Catalysed by triosephosphate isomerase (TIM): TPI1 (141493319).
(5) D-Glyceraldehyde 3-phosphate + Glycerone phosphate <=> D-Fructose 1,6-bisphosphate. D-Fructose 1,6-bisphosphate <=> Glycerone phosphate + D-Glyceraldehyde 3-phosphate (R01068, EC 4.1.2.13). Catalysed by fructose-bisphosphate aldolase, class I: ALDOC (141490148), ALDOA (141495699), ALDOB (141495833), 141511115.
(6) D-Fructose 1,6-bisphosphate <=> D-Fructose 6-phosphate. D-Fructose 1,6-bisphosphate + H2O <=> D-Fructose 6-phosphate + Orthophosphate (R00762, EC 3.1.3.11). Catalysed by fructose-1,6-bisphosphatase I: FBP2 (141497950), FBP1 (141498211).
(7) D-Fructose 6-phosphate + D-Glyceraldehyde 3-phosphate <=> D-Erythrose 4-phosphate + D-Xylulose 5-phosphate. Reaction R01067 (141489756, TKT, TKTL1), as in step 8 of module M00004.
(8) D-Erythrose 4-phosphate + Glycerone phosphate <=> Sedoheptulose 1,7-bisphosphate. Sedoheptulose 1,7-bisphosphate <=> Glycerone phosphate + D-Erythrose 4-phosphate (R01829, EC 4.1.2.13). Catalysed by fructose-bisphosphate aldolase, class I: ALDOC, ALDOA, ALDOB, 141511115.
(9) From the product of step 7: D-Erythrose 4-phosphate + D-Fructose 6-phosphate <=> Sedoheptulose 7-phosphate + D-Glyceraldehyde 3-phosphate. Reaction R08575 (TALDO1), as in step 7 of module M00004.
(10) From the product of step 8: Sedoheptulose 1,7-bisphosphate <=> Sedoheptulose 7-phosphate. Reaction R01845.
(11) Sedoheptulose 7-phosphate + D-Glyceraldehyde 3-phosphate <=> D-Ribose 5-phosphate + D-Xylulose 5-phosphate. Reaction R01641 (141489756, TKT, TKTL1), as in step 6 of module M00004.
(12) D-Ribose 5-phosphate <=> D-Ribulose 5-phosphate. Reaction R01056 (RPIA), as in step 5 of module M00004.
(13) From the product of step 11: D-Xylulose 5-phosphate <=> D-Ribulose 5-phosphate. Reaction R01529 (RPE), as in step 4 of module M00004.
(14) D-Ribulose 5-phosphate <=> D-Ribulose 1,5-bisphosphate. Reaction R01523.

Further reactions:
* Acetyl-CoA <=> Malonyl-CoA. ATP + Acetyl-CoA + HCO3- <=> ADP + Orthophosphate + Malonyl-CoA (R00742, EC 6.4.1.2). Catalysed by acetyl-CoA carboxylase / biotin carboxylase 2: ACACB (141501791); acetyl-CoA carboxylase / biotin carboxylase 1: ACACA (141513557).
* 3-Hydroxypropionyl-CoA <=> Propenoyl-CoA. 3-Hydroxypropionyl-CoA <=> Propenoyl-CoA + H2O (R03045, EC 4.2.1.17). Catalysed by enoyl-CoA hydratase: ECHS1 (141520789); enoyl-CoA hydratase / 3-hydroxyacyl-CoA dehydrogenase / 3,2-trans-enoyl-CoA isomerase: EHHADH (141489006); enoyl-CoA hydratase / long-chain 3-hydroxyacyl-CoA dehydrogenase: HADHA (141504725).
* Propanoyl-CoA <=> (S)-Methylmalonyl-CoA. ATP + Propanoyl-CoA + HCO3- <=> ADP + Orthophosphate + (S)-Methylmalonyl-CoA (R01859, EC 6.4.1.3). Catalysed by propionyl-CoA carboxylase alpha subunit: PCCA (141491240); propionyl-CoA carboxylase beta subunit: PCCB (141507300).
* (S)-Methylmalonyl-CoA <=> (R)-Methylmalonyl-CoA. (R)-Methylmalonyl-CoA <=> (S)-Methylmalonyl-CoA (R02765, EC 5.1.99.1). Catalysed by methylmalonyl-CoA/ethylmalonyl-CoA epimerase: MCEE (141521565).
* (R)-Methylmalonyl-CoA <=> Succinyl-CoA (R00833, EC 5.4.99.2). Catalysed by methylmalonyl-CoA mutase: MMUT (141523732).
* Succinate <=> Fumarate. Quinone + Succinate <=> Hydroquinone + Fumarate (R02164, EC 1.3.5.1). Catalysed by succinate dehydrogenase (ubiquinone) flavoprotein subunit: SDHA (141501931); succinate dehydrogenase (ubiquinone) iron-sulfur subunit: SDHB (141509080); succinate dehydrogenase (ubiquinone) cytochrome b560 subunit: SDHC (141488241); succinate dehydrogenase (ubiquinone) membrane anchor subunit: SDHD (141508247).
* Fumarate <=> (S)-Malate. (S)-Malate <=> Fumarate + H2O (R01082, EC 4.2.1.2). Catalysed by fumarate hydratase, class II: FH (141513257).
* Crotonoyl-CoA <=> (S)-3-Hydroxybutanoyl-CoA. (S)-3-Hydroxybutanoyl-CoA <=> Crotonoyl-CoA + H2O (R03026, EC 4.2.1.17). Catalysed by enoyl-CoA hydratase: ECHS1; enoyl-CoA hydratase / 3-hydroxyacyl-CoA dehydrogenase / 3,2-trans-enoyl-CoA isomerase: EHHADH; enoyl-CoA hydratase / long-chain 3-hydroxyacyl-CoA dehydrogenase: HADHA.
* (S)-3-Hydroxybutanoyl-CoA <=> Acetoacetyl-CoA. (S)-3-Hydroxybutanoyl-CoA + NAD+ <=> Acetoacetyl-CoA + NADH + H+ (R01975, EC 1.1.1.35). Catalysed by 3-hydroxyacyl-CoA dehydrogenase: HADH (141517577); enoyl-CoA hydratase / 3-hydroxyacyl-CoA dehydrogenase / 3,2-trans-enoyl-CoA isomerase: EHHADH.
* Acetoacetyl-CoA <=> Acetyl-CoA. 2 Acetyl-CoA <=> CoA + Acetoacetyl-CoA (R00238, EC 2.3.1.9). Catalysed by acetyl-CoA C-acetyltransferase: ACAT2 (141488145), ACAT1 (141508215).
* Pyruvate <=> Oxaloacetate. ATP + Pyruvate + HCO3- <=> ADP + Orthophosphate + Oxaloacetate (R00344, EC 6.4.1.1). Catalysed by pyruvate carboxylase: PC (141518704).
* Oxaloacetate <=> (S)-Malate. (S)-Malate + NAD+ <=> Oxaloacetate + NADH + H+ (R00342, EC 1.1.1.37). Catalysed by malate dehydrogenase: MDH1 (141502419); malate dehydrogenase: MDH2 (141488951).
* 2-Oxoglutarate <=> Isocitrate. Isocitrate + NADP+ <=> 2-Oxoglutarate + CO2 + NADPH + H+ (R00267, EC 1.1.1.42). Catalysed by isocitrate dehydrogenase: IDH1 (141491005), IDH2 (141521473).
* Isocitrate <=> cis-Aconitate. Isocitrate <=> cis-Aconitate + H2O (R01900, EC 4.2.1.3). Catalysed by aconitate hydratase: ACO1 (141502459), ACO2 (141515454).
* cis-Aconitate <=> Citrate. Citrate <=> cis-Aconitate + H2O (R01325, EC 4.2.1.3). Catalysed by aconitate hydratase: ACO1, ACO2.
* Citrate <=> Acetyl-CoA. ATP + Citrate + CoA <=> ADP + Orthophosphate + Acetyl-CoA + Oxaloacetate (R00352, EC 2.3.3.8). Catalysed by ATP citrate (pro-S)-lyase: ACLY (141513762).
* (2S)-Ethylmalonyl-CoA <=> (2R)-Ethylmalonyl-CoA (R09979, EC 5.1.99.1). Catalysed by methylmalonyl-CoA/ethylmalonyl-CoA epimerase: MCEE.
* Oxaloacetate + Acetyl-CoA <=> Citrate. Citrate + CoA <=> Acetyl-CoA + H2O + Oxaloacetate (R00351, EC 2.3.3.1). Catalysed by citrate synthase: CS (141515093), 141518358.
* Isocitrate <=> Oxalosuccinate. Isocitrate + NADP+ <=> Oxalosuccinate + NADPH + H+ (R01899, EC 1.1.1.42). Catalysed by isocitrate dehydrogenase: IDH1, IDH2.
* Oxalosuccinate <=> 2-Oxoglutarate. Oxalosuccinate <=> 2-Oxoglutarate + CO2 (R00268, EC 1.1.1.42). Catalysed by isocitrate dehydrogenase: IDH1, IDH2.
* 2-Oxoglutarate <=> L-Glutamate. L-Glutamate + NADP+ + H2O <=> 2-Oxoglutarate + Ammonia + NADPH + H+ (R00248, EC 1.4.1.3). Catalysed by glutamate dehydrogenase (NAD(P)+): GLUD1 (141521046).
* Glutaryl-CoA <=> Crotonoyl-CoA. Glutaryl-CoA + Electron-transferring flavoprotein <=> Crotonoyl-CoA + Reduced electron-transferring flavoprotein + CO2 (R02488, EC 1.3.8.6). Catalysed by glutaryl-CoA dehydrogenase: 141495571, GCDH (141500386).
* L-2-Aminoadipate <=> 2-Oxoadipate. L-2-Aminoadipate + 2-Oxoglutarate <=> 2-Oxoadipate + L-Glutamate (R01939, EC 2.6.1.39). Catalysed by kynurenine/2-aminoadipate aminotransferase: AADAT (141517692).
* Glycine <=> L-Serine. 5,10-Methylenetetrahydrofolate + Glycine + H2O <=> Tetrahydrofolate + L-Serine (R00945, EC 2.1.2.1). Catalysed by glycine hydroxymethyltransferase: SHMT1 (141502746), SHMT2 (141515059).
* L-Serine <=> Hydroxypyruvate. L-Serine + Glyoxylate <=> Hydroxypyruvate + Glycine (R00588, EC 2.6.1.45). Catalysed by alanine-glyoxylate transaminase / serine-glyoxylate transaminase / serine-pyruvate transaminase: AGXT (141490625).
* Hydroxypyruvate <=> D-Glycerate. D-Glycerate + NAD+ <=> Hydroxypyruvate + NADH + H+ (R01388, EC 1.1.1.81). Catalysed by glyoxylate/hydroxypyruvate reductase: GRHPR (141501520).
* D-Glycerate <=> 2-Phospho-D-glycerate. D-Glycerate + ATP <=> 2-Phospho-D-glycerate + ADP (R08572, EC 2.7.1.165). Catalysed by glycerate 2-kinase: GLYCTK (141496062).
* 2-Phospho-D-glycerate <=> Phosphoenolpyruvate. 2-Phospho-D-glycerate <=> Phosphoenolpyruvate + H2O (R00658, EC 4.2.1.11). Catalysed by enolase 1/2/3: 141509196, ENO3 (141514508).
* 5-Carboxy-2-pentenoyl-CoA <=> (3S)-3-Hydroxyadipyl-CoA. 5-Carboxy-2-pentenoyl-CoA + H2O <=> (3S)-3-Hydroxyadipyl-CoA (R06942, EC 4.2.1.17). Catalysed by enoyl-CoA hydratase: ECHS1; enoyl-CoA hydratase / 3-hydroxyacyl-CoA dehydrogenase / 3,2-trans-enoyl-CoA isomerase: EHHADH; enoyl-CoA hydratase / long-chain 3-hydroxyacyl-CoA dehydrogenase: HADHA.
* (3S)-3-Hydroxyadipyl-CoA <=> 3-Oxoadipyl-CoA. (3S)-3-Hydroxyadipyl-CoA + NAD+ <=> 3-Oxoadipyl-CoA + NADH + H+ (R06941, EC 1.1.1.35). Catalysed by 3-hydroxyacyl-CoA dehydrogenase: HADH; enoyl-CoA hydratase / 3-hydroxyacyl-CoA dehydrogenase / 3,2-trans-enoyl-CoA isomerase: EHHADH.
* Oxaloacetate <=> L-Aspartate. L-Aspartate + 2-Oxoglutarate <=> Oxaloacetate + L-Glutamate (R00355, EC 2.6.1.1). Catalysed by aspartate aminotransferase, cytoplasmic: GOT1L1 (141514301), 141514983, GOT1 (141521062); aspartate aminotransferase, mitochondrial: GOT2 (141496594), 141497476.
* Pyruvate <=> L-Alanine. L-Alanine + 2-Oxoglutarate <=> Pyruvate + L-Glutamate (R00258, EC 2.6.1.2). Catalysed by alanine transaminase: GPT (141500113), GPT2 (141505523).
* Acetate <=> Acetyl-CoA. ATP + Acetate + CoA <=> AMP + Diphosphate + Acetyl-CoA (R00235, EC 6.2.1.1). Catalysed by acetyl-CoA synthetase: ACSS1 (141504357), ACSS2 (141505859).
* (2R)-3-Sulfolactate <=> 3-Sulfopyruvate. (2R)-3-Sulfolactate + NAD+ <=> 3-Sulfopyruvate + NADH + H+ (R07136, EC 1.1.1.37). Catalysed by malate dehydrogenase: MDH1; malate dehydrogenase: MDH2.
* 3-Oxopropanoate <=> Acetyl-CoA. 3-Oxopropanoate + CoA + NAD+ <=> Acetyl-CoA + CO2 + NADH + H+ (R00705, EC 1.2.1.18, 1.2.1.27). Catalysed by malonate-semialdehyde dehydrogenase (acetylating) / methylmalonate-semialdehyde dehydrogenase: ALDH6A1 (141522360).
* 3-Oxopropanoate <=> Acetyl-CoA. 3-Oxopropanoate + CoA + NADP+ <=> Acetyl-CoA + CO2 + NADPH + H+ (R00706, EC 1.2.1.18). Catalysed by malonate-semialdehyde dehydrogenase (acetylating) / methylmalonate-semialdehyde dehydrogenase: ALDH6A1.
* Glycerone <=> Glycerone phosphate. ATP + Glycerone <=> ADP + Glycerone phosphate (R01011, EC 2.7.1.29). Catalysed by triose/dihydroxyacetone kinase / FAD-AMP lyase (cyclizing): TKFC (141518934).
* D-Fructose 6-phosphate <=> D-Fructose 1,6-bisphosphate. ATP + D-Fructose 6-phosphate <=> ADP + D-Fructose 1,6-bisphosphate (R00756, EC 2.7.1.11). Catalysed by 6-phosphofructokinase 1: PFKL (141489188), PFKP (141492654), PFKM (141514672).
* (S)-Malate <=> Pyruvate + CO2. (S)-Malate + NADP+ <=> Pyruvate + CO2 + NADPH + H+ (R00216, EC 1.1.1.40). Catalysed by malate dehydrogenase (oxaloacetate-decarboxylating)(NADP+): ME1 (141487645), ME3 (141508435).
* Acetaldehyde <=> Acetate. Acetaldehyde + NAD+ + H2O <=> Acetate + NADH + H+ (R00710, EC 1.2.1.3). Catalysed by aldehyde dehydrogenase (NAD+): ALDH3A2 (141488842), ALDH1B1 (141500408), ALDH2 (141501607); aldehyde dehydrogenase family 9 member A1: ALDH9A1 (141512721); aldehyde dehydrogenase family 7 member A1: ALDH7A1 (141502442).
* Acetaldehyde <=> Acetate. Acetaldehyde + NADP+ + H2O <=> Acetate + NADPH + H+ (R00711, EC 1.2.1.5). Catalysed by aldehyde dehydrogenase (NAD(P)+): ALDH3A1 (141488840), ALDH3B1 (141518672), 141518675.
* Ethylene oxide <=> Ethylene glycol. Ethylene oxide + H2O <=> Ethylene glycol (R05842, EC 3.3.2.10). Catalysed by soluble epoxide hydrolase / lipid-phosphate phosphatase: EPHX2 (141504754).
* Glycolate <=> Glyoxylate. Glycolate + NADP+ <=> Glyoxylate + NADPH + H+ (R00465, EC 1.1.1.79). Catalysed by glyoxylate/hydroxypyruvate reductase: GRHPR.
* Glycolate <=> Glyoxylate. Glycolate + Oxygen <=> Glyoxylate + Hydrogen peroxide (R00475, EC 1.1.3.15). Catalysed by (S)-2-hydroxy-acid oxidase: HAO2 (141488479), HAO1 (141504457).
* Succinate <=> Succinyl-CoA. ITP + Succinate + CoA <=> IDP + Orthophosphate + Succinyl-CoA (R00727, EC 6.2.1.4). Catalysed by succinyl-CoA synthetase alpha subunit: SUCLG1 (141495127); succinyl-CoA synthetase beta subunit: SUCLG2 (141496324), SUCLA2 (141508462).
* Fumarate + Acetoacetate <=> 4-Fumarylacetoacetate. Acetoacetate + Fumarate <=> 4-Fumarylacetoacetate + H2O (R01364, EC 3.7.1.2). Catalysed by fumarylacetoacetase: FAH (141521447).
* Pyruvate <=> Phosphoenolpyruvate. ATP + Pyruvate <=> ADP + Phosphoenolpyruvate (R00200, EC 2.7.1.40). Catalysed by pyruvate kinase: PKM (141520997).
* Pyruvate <=> Acetyl-CoA. Pyruvate + CoA + NAD+ <=> Acetyl-CoA + CO2 + NADH + H+ (R00209, EC 1.2.1.104). Catalysed by pyruvate dehydrogenase E1 component subunit alpha: PDHA1 (141507023); pyruvate dehydrogenase E1 component subunit beta: PDHB (141496369); dihydrolipoyl dehydrogenase: DLD (141493062); pyruvate dehydrogenase E2 component (dihydrolipoyllysine-residue acetyltransferase): DLAT (141508244).
* Succinate semialdehyde <=> Succinate. Succinate semialdehyde + NAD+ + H2O <=> Succinate + NADH + H+ (R00713, EC 1.2.1.24). Catalysed by succinate-semialdehyde dehydrogenase: ALDH5A1 (141501695).
* Oxaloacetate <=> Phosphoenolpyruvate. GTP + Oxaloacetate <=> GDP + Phosphoenolpyruvate + CO2 (R00431, EC 4.1.1.32). Catalysed by phosphoenolpyruvate carboxykinase (GTP): PCK1 (141504926), PCK2 (141521863).
* Oxaloacetate <=> Phosphoenolpyruvate. ITP + Oxaloacetate <=> IDP + Phosphoenolpyruvate + CO2 (R00726, EC 4.1.1.32). Catalysed by phosphoenolpyruvate carboxykinase (GTP): PCK1, PCK2.
* L-Glutamate <=> 2-Oxoglutarate. L-Glutamate + NAD+ + H2O <=> 2-Oxoglutarate + Ammonia + NADH + H+ (R00243, EC 1.4.1.3). Catalysed by glutamate dehydrogenase (NAD(P)+): GLUD1.
* 2-Oxoglutarate <=> Succinyl-CoA. 2-Oxoglutarate + CoA + NAD+ <=> Succinyl-CoA + CO2 + NADH + H+ (R08549, EC 1.2.1.105). Catalysed by 2-oxoglutarate dehydrogenase E1 component: OGDH (141504784), OGDHL (141521037); dihydrolipoyl dehydrogenase: DLD; 2-oxoglutarate dehydrogenase E2 component (dihydrolipoamide succinyltransferase): DLST (141522344).
* 4-Aminobutanoate <=> Succinate semialdehyde. 4-Aminobutanoate + 2-Oxoglutarate <=> Succinate semialdehyde + L-Glutamate (R01648, EC 2.6.1.19). Catalysed by 4-aminobutyrate aminotransferase / (S)-3-amino-2-methylpropionate transaminase: ABAT (141495235).
* L-Glutamate <=> L-Glutamyl-tRNA(Glu). tRNA(Glu) + L-Glutamate + ATP <=> L-Glutamyl-tRNA(Glu) + Diphosphate + AMP (R05578, EC 6.1.1.17). Catalysed by glutamyl-tRNA synthetase: EARS2 (141495195); bifunctional glutamyl/prolyl-tRNA synthetase: EPRS1 (141513151).
* 5-Aminolevulinate <=> Porphobilinogen. 2 5-Aminolevulinate <=> Porphobilinogen + 2 H2O (R00036, EC 4.2.1.24). Catalysed by porphobilinogen synthase: ALAD (141505352).
* Porphobilinogen <=> Hydroxymethylbilane. 4 Porphobilinogen + H2O <=> Hydroxymethylbilane + 4 Ammonia (R00084, EC 2.5.1.61). Catalysed by hydroxymethylbilane synthase: HMBS (141507513), 141517505.
* Hydroxymethylbilane <=> Uroporphyrinogen III. Hydroxymethylbilane <=> Uroporphyrinogen III + H2O (R03165, EC 4.2.1.75). Catalysed by uroporphyrinogen-III synthase: UROS (141520581).
* Isocitrate <=> 2-Oxoglutarate. Isocitrate + NAD+ <=> 2-Oxoglutarate + CO2 + NADH + H+ (R00709, EC 1.1.1.41). Catalysed by isocitrate dehydrogenase (NAD+): IDH3G (141502672), IDH3B (141518222), IDH3A (141520731).
* 3-Phospho-D-glycerate <=> 3-Phosphonooxypyruvate. 3-Phospho-D-glycerate + NAD+ <=> 3-Phosphonooxypyruvate + NADH + H+ (R01513, EC 1.1.1.95). Catalysed by D-3-phosphoglycerate dehydrogenase / 2-oxoglutarate reductase: PHGDH (141488481).
* D-Ribose 5-phosphate <=> 5-Phospho-alpha-D-ribose 1-diphosphate. ATP + D-Ribose 5-phosphate <=> AMP + 5-Phospho-alpha-D-ribose 1-diphosphate (R01049, EC 2.7.6.1). Catalysed by ribose-phosphate pyrophosphokinase: PRPS2 (141491467), PRPS1 (141503477).
* L-Pipecolate <=> (S)-2,3,4,5-Tetrahydropyridine-2-carboxylate. L-Pipecolate + Oxygen <=> (S)-2,3,4,5-Tetrahydropyridine-2-carboxylate + Hydrogen peroxide (R02204, EC 1.5.3.7). Catalysed by sarcosine oxidase / L-pipecolate oxidase: PIPOX (141488756).
* L-2-Aminoadipate 6-semialdehyde <=> L-2-Aminoadipate. L-2-Aminoadipate 6-semialdehyde + NAD+ + H2O <=> L-2-Aminoadipate + NADH + H+ (R03102, EC 1.2.1.31). Catalysed by aldehyde dehydrogenase family 7 member A1: ALDH7A1.
* L-2-Aminoadipate 6-semialdehyde <=> L-2-Aminoadipate. L-2-Aminoadipate 6-semialdehyde + NADP+ + H2O <=> L-2-Aminoadipate + NADPH + H+ (R03103, EC 1.2.1.31). Catalysed by aldehyde dehydrogenase family 7 member A1: ALDH7A1.
* L-Serine <=> 5,10-Methylenetetrahydromethanopterin. L-Serine + 5,6,7,8-Tetrahydromethanopterin <=> 5,10-Methylenetetrahydromethanopterin + Glycine + H2O (R09099, EC 2.1.2.1). Catalysed by glycine hydroxymethyltransferase: SHMT1, SHMT2.
* 2-Phospho-D-glycerate <=> 3-Phospho-D-glycerate (R01518, EC 5.4.2.11). Catalysed by 2,3-bisphosphoglycerate-dependent phosphoglycerate mutase: PGAM2 (141496230), PGAM1 (141521087); bisphosphoglycerate/phosphoglycerate mutase: BPGM (141492915).
* alpha-D-Glucose 6-phosphate <=> beta-D-Fructose 6-phosphate (R02740, EC 5.3.1.9). Catalysed by glucose-6-phosphate isomerase: GPI.
* Homogentisate <=> 4-Maleylacetoacetate. Homogentisate + Oxygen <=> 4-Maleylacetoacetate (R02519, EC 1.13.11.5). Catalysed by homogentisate 1,2-dioxygenase: HGD (141507181).
* 4-Maleylacetoacetate <=> 4-Fumarylacetoacetate (R03181, EC 5.2.1.2). Catalysed by maleylacetoacetate isomerase: GSTZ1 (141522306).
* 3-Fumarylpyruvate <=> Fumarate + Pyruvate. 3-Fumarylpyruvate + H2O <=> Fumarate + Pyruvate (R01085, EC 3.7.1.5). Catalysed by acylpyruvate hydrolase: FAHD1 (141495634).
* S-(Hydroxymethyl)glutathione <=> S-Formylglutathione. S-(Hydroxymethyl)glutathione + NAD+ <=> S-Formylglutathione + NADH + H+ (R06983, EC 1.1.1.284). Catalysed by S-(hydroxymethyl)glutathione dehydrogenase / alcohol dehydrogenase: 141517248.
* S-Formylglutathione <=> Formate. S-Formylglutathione + H2O <=> Formate + Glutathione (R00527, EC 3.1.2.12). Catalysed by S-formylglutathione hydrolase: ESD (141508460).
* 5-Methyltetrahydrofolate <=> 5,10-Methylenetetrahydrofolate. 5-Methyltetrahydrofolate + NADP+ <=> 5,10-Methylenetetrahydrofolate + NADPH + H+ (R01224, EC 1.5.1.53). Catalysed by methylenetetrahydrofolate reductase (NADPH): MTHFR (141509141).
* D-Gluconic acid <=> 6-Phospho-D-gluconate. ATP + D-Gluconic acid <=> ADP + 6-Phospho-D-gluconate (R01737, EC 2.7.1.12). Catalysed by gluconokinase: IDNK (141495396).
* Xanthine <=> Urate. Xanthine + NAD+ + H2O <=> Urate + NADH + H+ (R02103, EC 1.17.1.4). Catalysed by xanthine dehydrogenase/oxidase: XDH (141504574).
* Urate <=> 5-Hydroxyisourate. Urate + Oxygen + H2O <=> 5-Hydroxyisourate + Hydrogen peroxide (R02106, EC 1.7.3.3). Catalysed by urate oxidase: 141512683.
* 5-Hydroxyisourate <=> 5-Hydroxy-2-oxo-4-ureido-2,5-dihydro-1H-imidazole-5-carboxylate. 5-Hydroxyisourate + H2O <=> 5-Hydroxy-2-oxo-4-ureido-2,5-dihydro-1H-imidazole-5-carboxylate (R06601, EC 3.5.2.17). Catalysed by 5-hydroxyisourate hydrolase: 141497833.
* (S)-Allantoin <=> Allantoate. (S)-Allantoin + H2O <=> Allantoate (R02425, EC 3.5.2.5). Catalysed by allantoinase: 141490626.
* Allantoate <=> (S)-Ureidoglycolate + Urea. Allantoate + H2O <=> (S)-Ureidoglycolate + Urea (R02422, EC 3.5.3.4). Catalysed by allantoicase: ALLC (141504529).
* Ammonia <=> L-Glutamine. ATP + L-Glutamate + Ammonia <=> ADP + Orthophosphate + L-Glutamine (R00253, EC 6.3.1.2). Catalysed by glutamine synthetase: GLUL (141512866).
* 1,3,7-Trimethyluric acid <=> 3,6,8-Trimethylallantoin. 1,3,7-Trimethyluric acid + Oxygen + 2 H2O <=> 3,6,8-Trimethylallantoin + CO2 + Hydrogen peroxide (R07981, EC 1.7.3.3). Catalysed by urate oxidase: 141512683.
* 3'-Phosphoadenylyl sulfate <=> Adenylyl sulfate. 3'-Phosphoadenylyl sulfate + H2O <=> Adenylyl sulfate + Orthophosphate (R00508, EC 3.1.3.7). Catalysed by 3'(2'), 5'-bisphosphate nucleotidase: BPNT1 (141513153); Golgi-resident PAP phosphatase: BPNT2 (141502967), 141505014.
* Sulfite <=> Sulfate. Sulfite + Oxygen + H2O <=> Sulfate + Hydrogen peroxide (R00533, EC 1.8.3.1). Catalysed by sulfite oxidase: SUOX (141515113).
* Hydrogen sulfide <=> S-Sulfanylglutathione. Hydrogen sulfide + Glutathione + Quinone <=> S-Sulfanylglutathione + Hydroquinone (R11929, EC 1.8.5.8). Catalysed by eukaryotic sulfide quinone oxidoreductase: SQOR (141522166).
* S-Sulfanylglutathione <=> Sulfite. S-Sulfanylglutathione + Oxygen + H2O <=> Glutathione + Sulfite (R08678, EC 1.13.11.18). Catalysed by sulfur dioxygenase: ETHE1 (141509700).
* Thiosulfate <=> Sulfite. Thiosulfate + Cyanide ion <=> Sulfite + Thiocyanate (R01931, EC 2.8.1.1). Catalysed by thiosulfate/3-mercaptopyruvate sulfurtransferase: MPST (141515357), TST (141515358).
* Carbamoyl phosphate <=> Ammonia + CO2. 2 ATP + Ammonia + CO2 + H2O <=> 2 ADP + Orthophosphate + Carbamoyl phosphate (R00149, EC 6.3.4.16). Catalysed by carbamoyl-phosphate synthase (ammonia): CPS1 (141490986).
* D-Glucose 1-phosphate <=> UDP-glucose. UTP + D-Glucose 1-phosphate <=> Diphosphate + UDP-glucose (R00289, EC 2.7.7.9). Catalysed by UTP--glucose-1-phosphate uridylyltransferase: UGP2 (141502430).
* UDP-glucose <=> UDP-glucuronate. UDP-glucose + H2O + 2 NAD+ <=> UDP-glucuronate + 2 NADH + 2 H+ (R00286, EC 1.1.1.22). Catalysed by UDPglucose 6-dehydrogenase: UGDH (141517995).
* O-Phospho-L-serine <=> L-Serine. O-Phospho-L-serine + H2O <=> L-Serine + Orthophosphate (R00582, EC 3.1.3.3). Catalysed by phosphoserine phosphatase: PSPH (141488887).
* Ethanol <=> Acetaldehyde. Ethanol + NADP+ <=> Acetaldehyde + NADPH + H+ (R00746, EC 1.1.1.2). Catalysed by alcohol dehydrogenase (NADP+): AKR1A1 (141512542).
* Ethanol <=> Acetaldehyde. Ethanol + NAD+ <=> Acetaldehyde + NADH + H+ (R00754, EC 1.1.1.1). Catalysed by S-(hydroxymethyl)glutathione dehydrogenase / alcohol dehydrogenase: 141517248.
* D-Fructose <=> D-Fructose 1-phosphate. ATP + D-Fructose <=> ADP + D-Fructose 1-phosphate (R00866, EC 2.7.1.3). Catalysed by ketohexokinase: KHK (141504698).
* D-Fructose 1-phosphate <=> Glycerone phosphate. D-Fructose 1-phosphate <=> Glycerone phosphate + D-Glyceraldehyde (R02568, EC 4.1.2.13). Catalysed by fructose-bisphosphate aldolase, class I: ALDOC, ALDOA, ALDOB, 141511115.
* alpha-D-Glucose <=> beta-D-Glucose (R01602, EC 5.1.3.3). Catalysed by aldose 1-epimerase: GALM (141500693).
* beta-D-Glucose <=> beta-D-Glucose 6-phosphate. ATP + beta-D-Glucose <=> ADP + beta-D-Glucose 6-phosphate (R01600, EC 2.7.1.1, 2.7.1.2). Catalysed by hexokinase: HK2 (141503241), HKDC1 (141520682), HK1 (141520683); glucokinase: GCK (141515594).
* beta-D-Glucose <=> beta-D-Glucose 6-phosphate. beta-D-Glucose + ADP <=> beta-D-Glucose 6-phosphate + AMP (R09086, EC 2.7.1.147). Catalysed by ADP-dependent glucokinase: ADPGK (141520809).
* alpha-D-Glucose <=> alpha-D-Glucose 6-phosphate. ATP + alpha-D-Glucose <=> ADP + alpha-D-Glucose 6-phosphate (R01786, EC 2.7.1.1, 2.7.1.2). Catalysed by hexokinase: HK2, HKDC1, HK1; glucokinase: GCK.
* alpha-D-Glucose <=> alpha-D-Glucose 6-phosphate. alpha-D-Glucose + ADP <=> alpha-D-Glucose 6-phosphate + AMP (R09085, EC 2.7.1.147). Catalysed by ADP-dependent glucokinase: ADPGK.
* D-Glucose 1-phosphate <=> alpha-D-Glucose 6-phosphate (R00959, EC 5.4.2.2). Catalysed by phosphoglucomutase: 141503278, PGM1 (141512376); phosphoglucomutase / phosphopentomutase: PGM2 (141518017).
* Butanoyl-CoA <=> Crotonoyl-CoA. Butanoyl-CoA + FAD <=> FADH2 + Crotonoyl-CoA (R01175, EC 1.3.8.1). Catalysed by butyryl-CoA dehydrogenase: ACADS (141501758).
* Benzoyl phosphate <=> Benzoate. Benzoyl phosphate + H2O <=> Benzoate + Orthophosphate (R01421, EC 3.6.1.7). Catalysed by acylphosphatase: ACYP2 (141501849), ACYP1 (141522338).
* Pyridoxamine <=> Pyridoxal. Pyridoxamine + H2O + Oxygen <=> Pyridoxal + Ammonia + Hydrogen peroxide (R01710, EC 1.4.3.5). Catalysed by pyridoxamine 5'-phosphate oxidase: PNPO (141513885).
* Pyridoxine <=> Pyridoxal. Pyridoxine + Oxygen <=> Pyridoxal + Hydrogen peroxide (R01711, EC 1.4.3.5). Catalysed by pyridoxamine 5'-phosphate oxidase: PNPO.
* (S)-Lactate <=> Pyruvate. (S)-Lactate + NAD+ <=> Pyruvate + NADH + H+ (R00703, EC 1.1.1.27). Catalysed by L-lactate dehydrogenase: 141511195.
* 6-Hydroxyhexanoic acid <=> Adipate semialdehyde. 6-Hydroxyhexanoic acid + NADP+ <=> Adipate semialdehyde + NADPH + H+ (R05231, EC 1.1.1.2). Catalysed by alcohol dehydrogenase (NADP+): AKR1A1.
* 3-Hydroxy-3-(4-methylpent-3-en-1-yl)glutaryl-CoA <=> 7-Methyl-3-oxo-6-octenoyl-CoA. 3-Hydroxy-3-(4-methylpent-3-en-1-yl)glutaryl-CoA <=> 7-Methyl-3-oxo-6-octenoyl-CoA + Acetate (R08090, EC 4.1.3.4). Catalysed by hydroxymethylglutaryl-CoA lyase: HMGCL (141508989), HMGCLL1 (141523778).
* 3-Hydroxy-5-methylhex-4-enoyl-CoA <=> 5-Methyl-3-oxo-4-hexenoyl-CoA. 3-Hydroxy-5-methylhex-4-enoyl-CoA + NAD+ <=> 5-Methyl-3-oxo-4-hexenoyl-CoA + NADH + H+ (R08094, EC 1.1.1.35). Catalysed by 3-hydroxyacyl-CoA dehydrogenase: HADH.
* O-Phospho-L-serine <=> 3-Phosphonooxypyruvate. O-Phospho-L-serine + 2-Oxoglutarate <=> 3-Phosphonooxypyruvate + L-Glutamate (R04173, EC 2.6.1.52). Catalysed by phosphoserine aminotransferase: PSAT1 (141495404).
* Protoanemonin <=> cis-Acetylacrylate. Protoanemonin + H2O <=> cis-Acetylacrylate (R05510, EC 3.1.1.45). Catalysed by carboxymethylenebutenolidase: CMBL (141501683).
* cis-4-Carboxymethylenebut-2-en-4-olide <=> 2-Maleylacetate. cis-4-Carboxymethylenebut-2-en-4-olide + H2O <=> 2-Maleylacetate (R03893, EC 3.1.1.45). Catalysed by carboxymethylenebutenolidase: CMBL.
* Chloroacetaldehyde <=> Chloroacetic acid. Chloroacetaldehyde + NAD+ + H2O <=> Chloroacetic acid + NADH + H+ (R05286, EC 1.2.1.3). Catalysed by aldehyde dehydrogenase (NAD+): ALDH3A2, ALDH1B1, ALDH2.
* trans-3-Chloro-2-propene-1-ol <=> trans-3-Chloroallyl aldehyde. trans-3-Chloro-2-propene-1-ol + NAD+ <=> trans-3-Chloroallyl aldehyde + NADH + H+ (R05233, EC 1.1.1.1). Catalysed by S-(hydroxymethyl)glutathione dehydrogenase / alcohol dehydrogenase: 141517248.
* trans-3-Chloroallyl aldehyde <=> trans-3-Chloroacrylic acid. trans-3-Chloroallyl aldehyde + H2O <=> trans-3-Chloroacrylic acid + 2 H+ (R05237, EC 1.2.1.3). Catalysed by aldehyde dehydrogenase (NAD+): ALDH3A2, ALDH1B1, ALDH2.
* cis-3-Chloro-2-propene-1-ol <=> cis-3-Chloroallyl aldehyde. cis-3-Chloro-2-propene-1-ol + NAD+ <=> cis-3-Chloroallyl aldehyde + NADH + H+ (R05234, EC 1.1.1.1). Catalysed by S-(hydroxymethyl)glutathione dehydrogenase / alcohol dehydrogenase: 141517248.
* cis-3-Chloroallyl aldehyde <=> cis-3-Chloroacrylic acid. cis-3-Chloroallyl aldehyde + H2O <=> cis-3-Chloroacrylic acid + 2 H+ (R05238, EC 1.2.1.3). Catalysed by aldehyde dehydrogenase (NAD+): ALDH3A2, ALDH1B1, ALDH2.
* Phenylacetaldehyde <=> Phenylacetic acid. Phenylacetaldehyde + NAD+ + H2O <=> Phenylacetic acid + NADH + H+ (R02536, EC 1.2.1.5). Catalysed by aldehyde dehydrogenase (NAD(P)+): ALDH3A1, ALDH3B1, 141518675.
* Phenylacetaldehyde <=> Phenylacetic acid. Phenylacetaldehyde + NADP+ + H2O <=> Phenylacetic acid + NADPH + H+ (R02537, EC 1.2.1.5). Catalysed by aldehyde dehydrogenase (NAD(P)+): ALDH3A1, ALDH3B1, 141518675.
* cis-2-Chloro-4-carboxymethylenebut-2-en-1,4-olide <=> 2-Chloromaleylacetate. cis-2-Chloro-4-carboxymethylenebut-2-en-1,4-olide + H2O <=> 2-Chloromaleylacetate (R05511, EC 3.1.1.45). Catalysed by carboxymethylenebutenolidase: CMBL.
* trans-4-Carboxymethylenebut-2-en-4-olide <=> 2-Maleylacetate. trans-4-Carboxymethylenebut-2-en-4-olide + H2O <=> 2-Maleylacetate (R06838, EC 3.1.1.45). Catalysed by carboxymethylenebutenolidase: CMBL.
* 2,5-Dichloro-carboxymethylenebut-2-en-4-olide <=> 2,5-Dichloro-4-oxohex-2-enedioate. 2,5-Dichloro-carboxymethylenebut-2-en-4-olide + H2O <=> 2,5-Dichloro-4-oxohex-2-enedioate (R06835, EC 3.1.1.45). Catalysed by carboxymethylenebutenolidase: CMBL.
* 1-Hydroxymethylnaphthalene <=> 1-Naphthaldehyde. 1-Hydroxymethylnaphthalene + NAD+ <=> 1-Naphthaldehyde + NADH + H+ (R06917, EC 1.1.1.1). Catalysed by S-(hydroxymethyl)glutathione dehydrogenase / alcohol dehydrogenase: 141517248.
* (2-Naphthyl)methanol <=> 2-Naphthaldehyde. (2-Naphthyl)methanol + NAD+ <=> 2-Naphthaldehyde + NADH + H+ (R06927, EC 1.1.1.1). Catalysed by S-(hydroxymethyl)glutathione dehydrogenase / alcohol dehydrogenase: 141517248.
* 5-Fluoromuconolactone <=> 2-Maleylacetate. 5-Fluoromuconolactone + H2O <=> 2-Maleylacetate + Hydrofluoric acid (R08120, EC 3.1.1.45). Catalysed by carboxymethylenebutenolidase: CMBL.
* 4-Fluoromuconolactone <=> 2-Maleylacetate. 4-Fluoromuconolactone + H2O <=> 2-Maleylacetate + Hydrofluoric acid (R08121, EC 3.1.1.45). Catalysed by carboxymethylenebutenolidase: CMBL.
* L-Fucose <=> L-Fucono-1,5-lactone. L-Fucose + NAD+ <=> L-Fucono-1,5-lactone + NADH + H+ (R08926, EC 1.1.1.122). Catalysed by D-threo-aldose 1-dehydrogenase: HSD17B14 (141509915).
* L-Fuconate <=> 2-Dehydro-3-deoxy-L-fuconate. L-Fuconate <=> 2-Dehydro-3-deoxy-L-fuconate + H2O (R03688, EC 4.2.1.68). Catalysed by L-fuconate dehydratase: ENOSF1 (141501998).
* 2,3,5-Trichlorodienelactone <=> 2,3,5-Trichloromaleylacetate. 2,3,5-Trichlorodienelactone + H2O <=> 2,3,5-Trichloromaleylacetate (R09136, EC 3.1.1.45). Catalysed by carboxymethylenebutenolidase: CMBL.
* 3-Chloro-2-methyldienelactone <=> 3-Chloro-2-methylmaleylacetate. 3-Chloro-2-methyldienelactone + H2O <=> 3-Chloro-2-methylmaleylacetate (R09220, EC 3.1.1.45). Catalysed by carboxymethylenebutenolidase: CMBL.
* 2-Chloro-5-methyl-cis-dienelactone <=> 2-Chloro-5-methylmaleylacetate. 2-Chloro-5-methyl-cis-dienelactone + H2O <=> 2-Chloro-5-methylmaleylacetate (R09222, EC 3.1.1.45). Catalysed by carboxymethylenebutenolidase: CMBL.

Other genes on the map:
* AMACR (141502367): alpha-methylacyl-CoA racemase [K01796; EC 5.1.99.4]
* PDHX (141518456): dihydrolipoamide dehydrogenase-binding protein of pyruvate dehydrogenase complex [K13997]

Modules complete in this genome:
* Pentose phosphate pathway (Pentose phosphate cycle) (M00004)
* Pentose phosphate pathway, oxidative phase, glucose-6P => ribulose-5P (M00006)
* Pentose phosphate pathway, non-oxidative phase, fructose-6P => ribose-5P (M00007)
